Lactobacillus casei UW4 (Tjmoutinho/Lactobacillus): Citrate cycle (TCA cycle)
Organism: Lacticaseibacillus casei UW4
3 reactions and 2 genes.
The model file names no subsystems; reactions are grouped by the subsystem or pathway that their identifiers have in BiGG, VMH, KEGG or MetaCyc, so a group may be only a fragment of its pathway.

reaction | equation | compartment | EC | gene rule | PMID
rxn00799_c: (S)-malate hydro-lyase (fumarate-forming) | L-Malate <=> H2O + Fumarate | cytosol | 4.2.1.2 | 1051661_._4_._peg_._1522 | -
rxn02376_c: 3-Carboxy-1-hydroxypropyl-ThPP:lipoamde | Lipoamide + 3-Carboxy-1-hydroxypropyl-ThPP <=> TPP + S-Succinyldihydrolipoamide | cytosol | 1.2.4.2 | 1051661_._4_._peg_._1269 | -
rxn00441_c: 2-Oxoglutarate:Thiamin diphosphate 2-oxidoreductase(decarboxylating | 2-Oxoglutarate + TPP + H+ => CO2 + 3-Carboxy-1-hydroxypropyl-ThPP | cytosol | 1.2.4.2 | 1051661_._4_._peg_._1269 | -